Sulfur metabolism in an organism or community that the file does not name
Subsystem of Escherichia_28 (cgj-tang/MAMBO_MCMC_run), a genome-scale metabolic model of an organism or community that the file does not name. It holds 4 reactions and 5 genes.
The model file names no subsystems; reactions are grouped by the subsystem or pathway that their identifiers have in BiGG, VMH, KEGG or MetaCyc, so a group may be only a fragment of its pathway.

1. thiosulfate:cyanide sulfurtranserase (rxn01416_c0), EC 2.8.1.1
   HCN + H2S2O3 <=> Sulfite + Thiocyanate  (cytosol_0)
   Genes: kb|g.3201.peg.262

2. hydrogen-sulfide:NADP+ oxidoreductase (rxn00623_c0), EC 1.8.1.2, 1.8.2.2
   3 H2O + 3 NADP + H2S <=> 3 NADPH + 4 H+ + Sulfite  (cytosol_0)
   Genes: (kb|g.3201.peg.4528) and (kb|g.3201.peg.4691)

3. adenosine 3',5'-bisphosphate,sulfite:oxidized-thioredoxin oxidoreductase (rxn05239_c0), EC 1.8.4.8
   3-phosphoadenylylsulfate + trdrd => Adenosine 3-5-bisphosphate + Sulfite + trdox  (cytosol_0)
   Genes: (kb|g.3201.peg.4016) and unknown gene

4. FMNH2-dependent monooxygenase (methanesulfonate) (rxn08468_c0), EC 1.14.14.34
   O2 + FMNH2 + methanesulfonate => H2O + FMN + Formaldehyde + Sulfite  (cytosol_0)
   Genes: kb|g.3201.peg.2285